uncultured (asaldivar93/cobra): genome-scale metabolic model of an organism or community that the file does not name
File uned.xml in the GitHub repository asaldivar93/cobra.

The model has 1426 reactions, 1290 metabolites and 2959 genes. Metabolites by compartment: cytosol 1146, extracellular 95, periplasm 45, intramembrane 4.
The model file names no subsystems; reactions are grouped by the subsystem or pathway that their identifiers have in BiGG, VMH, KEGG or MetaCyc, so a group may be only a fragment of its pathway.

Subsystems (reactions, genes):
- Reactions with no subsystem: 1196, 2689
- Transport: 122, 275
- Exchange and demand reactions: 108, 0

Biomass reaction _BIOMASS_uned: 0.73224 Amino_Acids + 0.73224 FAME + 0.73224 Phospholipids + 0.73224 Intracellular_Metabolites + 0.73224 Cofactors + 0.73224 Peptidoglycan + 0.73224 RNA + 0.73224 DNA + 0.73224 Ectoine + 0.73224 Carbohydrates + 0.0063 ATP + 0.0063 H2O + 0.001 Nicotinamide adenine dinucleotide phosphate - reduced + 0.002 Nicotinamide adenine dinucleotide - reduced => biomass + 0.0063 ADP + 0.0063 Phosphate + 0.00772769 PROTON cy + 0.001 Nicotinamide adenine dinucleotide phosphate + 0.002 Nicotinamide adenine dinucleotide